Pentose phosphate pathway in Lactobacillus reuteri F275, JCM 1112
Subsystem of AGORA 1.03 Lactobacillus reuteri F275, JCM 1112, a genome-scale metabolic model of Lactobacillus reuteri F275, JCM 1112. It holds 19 reactions and 18 genes.

reaction | equation | compartment | EC | gene rule | PMID
DRBK: Deoxyribokinase | ATP + 2-deoxy-D-ribose -> 2-deoxy-D-ribose 5-phosphate(2-) + ADP + proton | cytosol | 2.7.1.15 | 557433.3.peg.1336 or 557433.3.peg.420 | -
DRPAr: 2-Deoxy-D-ribose-5-phosphate acetaldehyde-lyase | 2-deoxy-D-ribose 5-phosphate(2-) <-> acetaldehyde + Glyceraldehyde 3-phosphate | cytosol | - | 557433.3.peg.114 | -
r0570: 2-Deoxy-D-Ribose 1-Phosphate 1, 5-Phosphomutase Ec:5.4.2.7 | 2-Deoxy-D-ribose 1-phosphate <-> 2-deoxy-D-ribose 5-phosphate(2-) | cytosol | - | 557433.3.peg.115 or 557433.3.peg.185 | -
FBA3: Sedoheptulose 1,7-bisphosphate D-glyceraldehyde-3-phosphate-lyase | Sedoheptulose 1,7-bisphosphate <-> Dihydroxyacetone phosphate + D-Erythrose 4-phosphate | cytosol | 4.1.2, 4.1.2.13 | 557433.3.peg.244 | -
G6PBDH: beta-D-Glucose-6-phosphateNADP+ 1-oxoreductase | beta-D-glucose 6-phosphate + Nicotinamide adenine dinucleotide phosphate <-> 6-phospho-D-glucono-1,5-lactone + proton + Nicotinamide adenine dinucleotide phosphate - reduced | cytosol | 1.1.1.363, 1.1.1.49 | 557433.3.peg.1819 | -
G6PDH2r: Glucose 6-Phosphate Dehydrogenase | D-Glucose 6-phosphate + Nicotinamide adenine dinucleotide phosphate <-> 6-phospho-D-glucono-1,5-lactone + proton + Nicotinamide adenine dinucleotide phosphate - reduced | cytosol | 1.1.1.363, 1.1.1.49 | 557433.3.peg.1819 | -
PGL: 6-Phosphogluconolactonase | 6-phospho-D-glucono-1,5-lactone + Water -> 6-Phospho-D-gluconate + proton | cytosol | 3.1.1.31 | 557433.3.peg.599 | -
GND: Phosphogluconate Dehydrogenase | 6-Phospho-D-gluconate + Nicotinamide adenine dinucleotide phosphate -> carbon dioxide + Nicotinamide adenine dinucleotide phosphate - reduced + D-ribulose 5-phosphate(2-) | cytosol | 1.1.1.351, 1.1.1.44 | 557433.3.peg.1820 | -
RPE: Ribulose 5-Phosphate 3-Epimerase | D-ribulose 5-phosphate(2-) <-> D-xylulose 5-phosphate(2-) | cytosol | 5.1.3.1 | 557433.3.peg.1214 | -
XU5PG3PL: D-Xylulose 5-phosphate D-glyceraldehyde-3-phosphate-lyase | hydrogenphosphate + D-xylulose 5-phosphate(2-) -> Acetyl phosphate + Glyceraldehyde 3-phosphate + Water | cytosol | - | 557433.3.peg.1740 | -
RPI: Ribose-5-Phosphate Isomerase | alpha-D-Ribose 5-phosphate <-> D-ribulose 5-phosphate(2-) | cytosol | 5.3.1.6 | 557433.3.peg.304 | -
GNK: gluconokinase | ATP + D-gluconate -> 6-Phospho-D-gluconate + ADP + proton | cytosol | 2.7.1.12 | 557433.3.peg.814 or 557433.3.peg.874 | -
GNOX: beta-D-Glucose:NAD+ 1-oxoreductase | beta D-glucose + Nicotinamide adenine dinucleotide <-> Gluconolactone + proton + Nicotinamide adenine dinucleotide - reduced | cytosol | - | 557433.3.peg.1713 | -
GNOXy: beta-D-Glucose:NADP+ 1-oxoreductase | beta D-glucose + Nicotinamide adenine dinucleotide phosphate <-> Gluconolactone + proton + Nicotinamide adenine dinucleotide phosphate - reduced | cytosol | - | 557433.3.peg.1713 | -
PPM: Phosphopentomutase | alpha-D-Ribose 1-phosphate <-> alpha-D-Ribose 5-phosphate | cytosol | 5.4.2, 5.4.2.2, 5.4.2.7 | 557433.3.peg.115 or 557433.3.peg.185 | -
PRPPS: Phosphoribosylpyrophosphate Synthetase | ATP + alpha-D-Ribose 5-phosphate <-> AMP + proton + 5-Phospho-alpha-D-ribose 1-diphosphate | cytosol | 2.7.6.1 | 557433.3.peg.227 or 557433.3.peg.629 | -
RBK: Ribokinase | ATP + D-ribose -> ADP + proton + alpha-D-Ribose 5-phosphate | cytosol | 2.7.1.15 | 557433.3.peg.1336 or 557433.3.peg.420 | -
RBK_D: D-Ribulokinase | ATP + D-ribulose -> ADP + proton + D-ribulose 5-phosphate(2-) | cytosol | - | 557433.3.peg.499 | -
RBK_L1: L-ribulokinase (L-ribulose) | ATP + L-Ribulose -> ADP + proton + L-Ribulose 5-phosphate | cytosol | 2.7.1.16 | 557433.3.peg.499 | -